Triacylglycerol Degradation TG(22:0/18:2(9Z,12Z)/22:0) (SMP0013965, PW014829)

Organism: Arabidopsis thaliana
Category: Metabolic

Description:
In higher plants, the primary seed storage reserve is triacylglycerol rather than carbohydrates. Thus, triacylglycerol degradation is an important pathway from which plants obtain energy for growth. First, triacylglycerol lipase, an enzyme localized to the oil body (storage vacuole) membrane, catalyzes the conversion of a triglyceride into a 1,2-diglyceride. Second, the predicted enzyme diglyceride lipase (coloured orange in the image) is theorized to catalyze the conversion of a 1,2-diglyceride iinto a 2-acylglycerol. Third, a 2-acylglycerol is spontaneously converted into a 1-monoglyceride. Fourth, acylhydrolase catalyzes the conversion of a 1-monoglyceride into glycerol. Fifth, glycerol kinase catalyzes the conversion of glycerol into glycerol 3-phosphate. Sixth, glycerol-3-phosphate dehydrogenase (coloured dark green in the image), localized to the mitochondrial inner membrane, catalyzes the conversion of glycerol 3-phosphate into glycerone phosphate.

Proteins:
glycerol kinase (NHO1, Q9M8L4); acylhydrolase (DSEL, O49523); glycerol 3-phosphate transporter (?, Z0Z000); glycerol-3-phosphate dehydrogenase (SDP6, Q9SS48); diglyceride lipase (?, Z0Z000); triacylglycerol lipase (SDP1, Q9LZA6)

Metabolites:
Adenosine diphosphate; Adenosine triphosphate; Behenic acid; DG(22:0/18:2(9Z,12Z)/0:0); Glycerol; Glycerol 3-phosphate; Glycerone phosphate; Hydrogen Ion; Linoleic acid; MG(0:0/18:2(9Z,12Z)/0:0); MG(18:2(9Z,12Z)/0:0/0:0); TG(22:0/18:2(9Z,12Z)/22:0); Water; an electron-transfer quinone; electron-transfer quinol

Steps:
1. TG(22:0/18:2(9Z,12Z)/22:0) + Water => Hydrogen Ion + Behenic acid + DG(22:0/18:2(9Z,12Z)/0:0); enzyme: triacylglycerol lipase (SDP1); EC 3.1.1.3
2. Water + DG(22:0/18:2(9Z,12Z)/0:0) => Hydrogen Ion + MG(0:0/18:2(9Z,12Z)/0:0) + Behenic acid; enzyme: diglyceride lipase (?); EC 3.1.1.34/3.1.1.79
3. MG(0:0/18:2(9Z,12Z)/0:0) => MG(18:2(9Z,12Z)/0:0/0:0); spontaneous
4. Water + MG(18:2(9Z,12Z)/0:0/0:0) => Glycerol + Linoleic acid + Hydrogen Ion; enzyme: acylhydrolase (DSEL); EC 3.1.1.23
5. Glycerol + Adenosine triphosphate <=> Adenosine diphosphate + Hydrogen Ion + Glycerol 3-phosphate; enzyme: glycerol kinase (NHO1); EC 2.7.1.30
6. Transport: Glycerol 3-phosphate [Cytosol] => Glycerol 3-phosphate [Mitochondrial Inner Membrane]; transporter: glycerol 3-phosphate transporter (?)
7. Glycerol 3-phosphate + an electron-transfer quinone => Glycerone phosphate + electron-transfer quinol; enzyme: glycerol-3-phosphate dehydrogenase (SDP6); EC 1.1.5.3

Linked pathways:
diacylglycerol and triacylglycerol biosynthesis via TG(22:0/18:2(9Z,12Z)/22:0)

References:
PMID 22303259, PMID 21477884, PMID 14756771, PMID 12586344